reductive TCA cycle II in Ectocarpus
Subsystem of phaeogem Ectocarpus sp2 MALE, a genome-scale metabolic model of Ectocarpus. It holds 5 reactions and 16 genes.

1. (S)-Malate hydro-lyase
   (S)-malate <-> fumarate + H2O  (cytosol)
   Genes: (Ecto_sp2_M_contig7196_14202_1) or (Ecto_sp2_M_contig680_13780_1) or (Ecto_sp2_M_contig8322_15314_1) or (Ecto_sp2_M_contig2545_7079_1)

2. FRD
   a menaquinol + fumarate <-> a menaquinone + succinate  (cytosol)
   Genes: (Ecto_sp2_M_contig9335_16264_1) or (Ecto_sp2_M_contig2917_7918_1) or (Ecto_sp2_M_contig386_9688_1)

3. Succinate:CoA ligase (ADP-forming)
   succinate + CoA + ATP <-> succinyl-CoA + ADP + phosphate  (cytosol)
   Genes: (Ecto_sp2_M_contig882_15804_1) or (Ecto_sp2_M_contig75_14526_1)

4. (S)-malate:NAD+ oxidoreductase
   (S)-malate + NAD+ <-> oxaloacetate + NADH + H+  (cytosol)
   Genes: (Ecto_sp2_M_contig5349_11898_1) or (Ecto_sp2_M_contig249_6922_1) or (Ecto_sp2_M_contig852_15530_1) or (Ecto_sp2_M_contig2484_6907_1) or (Ecto_sp2_M_contig930_16236_1) or (Ecto_sp2_M_contig2484_6907_1 and Ecto_sp2_M_contig930_16236_1)

5. (3S)-Citryl-CoA oxaloacetate-lyase
   (3S)-citryl-CoA <-> oxaloacetate + acetyl-CoA  (cytosol)
   Genes: Ecto_sp2_M_contig17079_4344_1 and Ecto_sp2_M_contig24487_6813_1

Genes: Ecto_sp2_M_contig7196_14202_1, Ecto_sp2_M_contig680_13780_1, Ecto_sp2_M_contig8322_15314_1, Ecto_sp2_M_contig2545_7079_1, Ecto_sp2_M_contig5349_11898_1, Ecto_sp2_M_contig249_6922_1, Ecto_sp2_M_contig852_15530_1, Ecto_sp2_M_contig2484_6907_1, Ecto_sp2_M_contig930_16236_1, Ecto_sp2_M_contig9335_16264_1, Ecto_sp2_M_contig2917_7918_1, Ecto_sp2_M_contig386_9688_1, Ecto_sp2_M_contig17079_4344_1, Ecto_sp2_M_contig24487_6813_1, Ecto_sp2_M_contig882_15804_1, Ecto_sp2_M_contig75_14526_1